# Metabolic pathways - Moschus berezovskii (Chinese forest musk deer) (part 1 of 14)
KEGG pathway mbez01100
Organism: Moschus berezovskii (Chinese forest musk deer) (Eukaryotes > Animals > Mammals > Artiodactyla)
Derived from the reference map by orthology, which does not show that the pathway is active here.
Class: Pathway map

Fatty acid biosynthesis, elongation (module M00083, complete in this genome):
Step 1: Acetyl-[acyl-carrier protein] + Malonyl-[acyl-carrier protein] <=> Acetoacetyl-[acp]. Acetyl-[acyl-carrier protein] + Malonyl-[acyl-carrier protein] <=> Acetoacetyl-[acp] + CO2 + Acyl-carrier protein (R04355, EC 2.3.1.179, 2.3.1.85). Catalysed by fatty acid synthase, animal type: FASN (129544584); 3-oxoacyl-[acyl-carrier-protein] synthase II: OXSM (129549452).
Step 2: Acetoacetyl-[acp] <=> (3R)-3-Hydroxybutanoyl-[acyl-carrier protein]. (3R)-3-Hydroxybutanoyl-[acyl-carrier protein] + NADP+ <=> Acetoacetyl-[acp] + NADPH + H+ (R04533, EC 2.3.1.85, 1.1.1.-). Catalysed by fatty acid synthase, animal type: FASN; carbonyl reductase 4 / 3-oxoacyl-[acyl-carrier protein] reductase beta subunit: CBR4 (129557463).
Step 3: (3R)-3-Hydroxybutanoyl-[acyl-carrier protein] <=> But-2-enoyl-[acyl-carrier protein]. (3R)-3-Hydroxybutanoyl-[acyl-carrier protein] <=> But-2-enoyl-[acyl-carrier protein] + H2O (R04428, EC 2.3.1.85, 4.2.1.-). Catalysed by fatty acid synthase, animal type: FASN; 3-hydroxyacyl-thioester dehydratase, animal type: HTD2 (129547968).
Step 4: But-2-enoyl-[acyl-carrier protein] <=> Butyryl-[acp]. Butyryl-[acp] + NADP+ <=> But-2-enoyl-[acyl-carrier protein] + NADPH + H+ (R04430, EC 2.3.1.85, 1.3.1.-). Catalysed by fatty acid synthase, animal type: FASN; mitochondrial enoyl-[acyl-carrier protein] reductase / trans-2-enoyl-CoA reductase: MECR (129537963).
Step 5: Butyryl-[acp] + Malonyl-[acyl-carrier protein] <=> 3-Oxohexanoyl-[acp]. Butyryl-[acp] + Malonyl-[acyl-carrier protein] <=> 3-Oxohexanoyl-[acp] + CO2 + Acyl-carrier protein (R04952, EC 2.3.1.179, 2.3.1.85). Catalysed by fatty acid synthase, animal type: FASN; 3-oxoacyl-[acyl-carrier-protein] synthase II: OXSM.
Step 6: 3-Oxohexanoyl-[acp] <=> (3R)-3-Hydroxyhexanoyl-[acyl-carrier protein]. (3R)-3-Hydroxyhexanoyl-[acyl-carrier protein] + NADP+ <=> 3-Oxohexanoyl-[acp] + NADPH + H+ (R04953, EC 2.3.1.85, 1.1.1.-). Catalysed by fatty acid synthase, animal type: FASN; carbonyl reductase 4 / 3-oxoacyl-[acyl-carrier protein] reductase beta subunit: CBR4.
Step 7: (3R)-3-Hydroxyhexanoyl-[acyl-carrier protein] <=> trans-Hex-2-enoyl-[acp]. (3R)-3-Hydroxyhexanoyl-[acyl-carrier protein] <=> trans-Hex-2-enoyl-[acp] + H2O (R04954, EC 2.3.1.85, 4.2.1.-). Catalysed by fatty acid synthase, animal type: FASN; 3-hydroxyacyl-thioester dehydratase, animal type: HTD2.
Step 8: trans-Hex-2-enoyl-[acp] <=> Hexanoyl-[acp]. Hexanoyl-[acp] + NADP+ <=> trans-Hex-2-enoyl-[acp] + NADPH + H+ (R04956, EC 2.3.1.85, 1.3.1.-). Catalysed by fatty acid synthase, animal type: FASN; mitochondrial enoyl-[acyl-carrier protein] reductase / trans-2-enoyl-CoA reductase: MECR.
Step 9: Hexanoyl-[acp] + Malonyl-[acyl-carrier protein] <=> 3-Oxooctanoyl-[acp]. Hexanoyl-[acp] + Malonyl-[acyl-carrier protein] <=> 3-Oxooctanoyl-[acp] + CO2 + Acyl-carrier protein (R04957, EC 2.3.1.179, 2.3.1.85). Catalysed by fatty acid synthase, animal type: FASN; 3-oxoacyl-[acyl-carrier-protein] synthase II: OXSM.
Step 10: 3-Oxooctanoyl-[acp] <=> (3R)-3-Hydroxyoctanoyl-[acyl-carrier protein]. (3R)-3-Hydroxyoctanoyl-[acyl-carrier protein] + NADP+ <=> 3-Oxooctanoyl-[acp] + NADPH + H+ (R04536, EC 2.3.1.85, 1.1.1.-). Catalysed by fatty acid synthase, animal type: FASN; carbonyl reductase 4 / 3-oxoacyl-[acyl-carrier protein] reductase beta subunit: CBR4.
Step 11: (3R)-3-Hydroxyoctanoyl-[acyl-carrier protein] <=> trans-Oct-2-enoyl-[acp]. (3R)-3-Hydroxyoctanoyl-[acyl-carrier protein] <=> trans-Oct-2-enoyl-[acp] + H2O (R04537, EC 2.3.1.85, 4.2.1.-). Catalysed by fatty acid synthase, animal type: FASN; 3-hydroxyacyl-thioester dehydratase, animal type: HTD2.
Step 12: trans-Oct-2-enoyl-[acp] <=> Octanoyl-[acp]. Octanoyl-[acp] + NADP+ <=> trans-Oct-2-enoyl-[acp] + NADPH + H+ (R04959, EC 2.3.1.85, 1.3.1.-). Catalysed by fatty acid synthase, animal type: FASN; mitochondrial enoyl-[acyl-carrier protein] reductase / trans-2-enoyl-CoA reductase: MECR.
Step 13: Octanoyl-[acp] + Malonyl-[acyl-carrier protein] <=> 3-Oxodecanoyl-[acp]. Octanoyl-[acp] + Malonyl-[acyl-carrier protein] <=> 3-Oxodecanoyl-[acp] + CO2 + Acyl-carrier protein (R04960, EC 2.3.1.179, 2.3.1.85). Catalysed by fatty acid synthase, animal type: FASN; 3-oxoacyl-[acyl-carrier-protein] synthase II: OXSM.
Step 14: 3-Oxodecanoyl-[acp] <=> (3R)-3-Hydroxydecanoyl-[acyl-carrier protein]. (3R)-3-Hydroxydecanoyl-[acyl-carrier protein] + NADP+ <=> 3-Oxodecanoyl-[acp] + NADPH (R04534, EC 2.3.1.85, 1.1.1.-). Catalysed by fatty acid synthase, animal type: FASN; carbonyl reductase 4 / 3-oxoacyl-[acyl-carrier protein] reductase beta subunit: CBR4.
Step 15: (3R)-3-Hydroxydecanoyl-[acyl-carrier protein] <=> trans-Dec-2-enoyl-[acp]. (3R)-3-Hydroxydecanoyl-[acyl-carrier protein] <=> trans-Dec-2-enoyl-[acp] + H2O (R04535, EC 2.3.1.85, 4.2.1.-). Catalysed by fatty acid synthase, animal type: FASN; 3-hydroxyacyl-thioester dehydratase, animal type: HTD2.
Step 16: trans-Dec-2-enoyl-[acp] <=> Decanoyl-[acp]. Decanoyl-[acp] + NADP+ <=> trans-Dec-2-enoyl-[acp] + NADPH + H+ (R04962, EC 2.3.1.85, 1.3.1.-). Catalysed by fatty acid synthase, animal type: FASN; mitochondrial enoyl-[acyl-carrier protein] reductase / trans-2-enoyl-CoA reductase: MECR.
Step 17: Decanoyl-[acp] + Malonyl-[acyl-carrier protein] <=> 3-Oxododecanoyl-[acp]. Decanoyl-[acp] + Malonyl-[acyl-carrier protein] <=> 3-Oxododecanoyl-[acp] + CO2 + Acyl-carrier protein (R04963, EC 2.3.1.179, 2.3.1.85). Catalysed by fatty acid synthase, animal type: FASN; 3-oxoacyl-[acyl-carrier-protein] synthase II: OXSM.
Step 18: 3-Oxododecanoyl-[acp] <=> (3R)-3-Hydroxydodecanoyl-[acyl-carrier protein]. (3R)-3-Hydroxydodecanoyl-[acyl-carrier protein] + NADP+ <=> 3-Oxododecanoyl-[acp] + NADPH + H+ (R04964, EC 2.3.1.85, 1.1.1.-). Catalysed by fatty acid synthase, animal type: FASN; carbonyl reductase 4 / 3-oxoacyl-[acyl-carrier protein] reductase beta subunit: CBR4.
Step 19: (3R)-3-Hydroxydodecanoyl-[acyl-carrier protein] <=> trans-Dodec-2-enoyl-[acp]. (3R)-3-Hydroxydodecanoyl-[acyl-carrier protein] <=> trans-Dodec-2-enoyl-[acp] + H2O (R04965, EC 2.3.1.85, 4.2.1.-). Catalysed by fatty acid synthase, animal type: FASN; 3-hydroxyacyl-thioester dehydratase, animal type: HTD2.
Step 20: trans-Dodec-2-enoyl-[acp] <=> Dodecanoyl-[acyl-carrier protein]. Dodecanoyl-[acyl-carrier protein] + NADP+ <=> trans-Dodec-2-enoyl-[acp] + NADPH + H+ (R04725, EC 2.3.1.85, 1.3.1.-). Catalysed by fatty acid synthase, animal type: FASN; mitochondrial enoyl-[acyl-carrier protein] reductase / trans-2-enoyl-CoA reductase: MECR.
Step 21: Dodecanoyl-[acyl-carrier protein] + Malonyl-[acyl-carrier protein] <=> 3-Oxotetradecanoyl-[acp]. Dodecanoyl-[acyl-carrier protein] + Malonyl-[acyl-carrier protein] <=> 3-Oxotetradecanoyl-[acp] + CO2 + Acyl-carrier protein (R04726, EC 2.3.1.179, 2.3.1.85). Catalysed by fatty acid synthase, animal type: FASN; 3-oxoacyl-[acyl-carrier-protein] synthase II: OXSM.
Step 22: 3-Oxotetradecanoyl-[acp] <=> (3R)-3-Hydroxytetradecanoyl-[acyl-carrier protein]. (3R)-3-Hydroxytetradecanoyl-[acyl-carrier protein] + NADP+ <=> 3-Oxotetradecanoyl-[acp] + NADPH + H+ (R04566, EC 2.3.1.85, 1.1.1.-). Catalysed by fatty acid synthase, animal type: FASN; carbonyl reductase 4 / 3-oxoacyl-[acyl-carrier protein] reductase beta subunit: CBR4.
Step 23: (3R)-3-Hydroxytetradecanoyl-[acyl-carrier protein] <=> trans-Tetradec-2-enoyl-[acp]. (3R)-3-Hydroxytetradecanoyl-[acyl-carrier protein] <=> trans-Tetradec-2-enoyl-[acp] + H2O (R04568, EC 2.3.1.85, 4.2.1.-). Catalysed by fatty acid synthase, animal type: FASN; 3-hydroxyacyl-thioester dehydratase, animal type: HTD2.
Step 24: trans-Tetradec-2-enoyl-[acp] <=> Tetradecanoyl-[acp]. Tetradecanoyl-[acp] + NADP+ <=> trans-Tetradec-2-enoyl-[acp] + NADPH + H+ (R04967, EC 2.3.1.85, 1.3.1.-). Catalysed by fatty acid synthase, animal type: FASN; mitochondrial enoyl-[acyl-carrier protein] reductase / trans-2-enoyl-CoA reductase: MECR.
Step 25: Tetradecanoyl-[acp] + Malonyl-[acyl-carrier protein] <=> 3-Oxohexadecanoyl-[acp]. Tetradecanoyl-[acp] + Malonyl-[acyl-carrier protein] <=> 3-Oxohexadecanoyl-[acp] + CO2 + Acyl-carrier protein (R04968, EC 2.3.1.179, 2.3.1.85). Catalysed by fatty acid synthase, animal type: FASN; 3-oxoacyl-[acyl-carrier-protein] synthase II: OXSM.
Step 26: 3-Oxohexadecanoyl-[acp] <=> (3R)-3-Hydroxypalmitoyl-[acyl-carrier protein]. (3R)-3-Hydroxypalmitoyl-[acyl-carrier protein] + NADP+ <=> 3-Oxohexadecanoyl-[acp] + NADPH + H+ (R04543, EC 2.3.1.85, 1.1.1.-). Catalysed by fatty acid synthase, animal type: FASN; carbonyl reductase 4 / 3-oxoacyl-[acyl-carrier protein] reductase beta subunit: CBR4.
Step 27: (3R)-3-Hydroxypalmitoyl-[acyl-carrier protein] <=> trans-Hexadec-2-enoyl-[acp]. (3R)-3-Hydroxypalmitoyl-[acyl-carrier protein] <=> trans-Hexadec-2-enoyl-[acp] + H2O (R04544, EC 2.3.1.85, 4.2.1.-). Catalysed by fatty acid synthase, animal type: FASN; 3-hydroxyacyl-thioester dehydratase, animal type: HTD2.
Step 28: trans-Hexadec-2-enoyl-[acp] <=> Hexadecanoyl-[acp]. Hexadecanoyl-[acp] + NADP+ <=> trans-Hexadec-2-enoyl-[acp] + NADPH + H+ (R04970, EC 2.3.1.85, 1.3.1.-). Catalysed by fatty acid synthase, animal type: FASN; mitochondrial enoyl-[acyl-carrier protein] reductase / trans-2-enoyl-CoA reductase: MECR.

beta-Oxidation (module M00087, complete in this genome):
Step 1: Palmitoyl-CoA <=> trans-Hexadec-2-enoyl-CoA. Palmitoyl-CoA + FAD <=> trans-Hexadec-2-enoyl-CoA + FADH2 (R01279, EC 1.3.3.6, 1.3.8.7, 1.3.8.8, 1.3.8.9). Catalysed by acyl-CoA oxidase: ACOX1 (129544702), ACOX3 (129561597); acyl-CoA dehydrogenase: ACADM (129540823); long-chain-acyl-CoA dehydrogenase: ACADL (129538677); very long chain acyl-CoA dehydrogenase: ACADVL (129542624).
Step 2: trans-Hexadec-2-enoyl-CoA <=> (S)-3-Hydroxyhexadecanoyl-CoA. (S)-3-Hydroxyhexadecanoyl-CoA <=> trans-Hexadec-2-enoyl-CoA + H2O (R04738, EC 4.2.1.17). Catalysed by enoyl-CoA hydratase: ECHS1 (129555224); enoyl-CoA hydratase / 3-hydroxyacyl-CoA dehydrogenase / 3,2-trans-enoyl-CoA isomerase: EHHADH (129544984); enoyl-CoA hydratase / long-chain 3-hydroxyacyl-CoA dehydrogenase: HADHA (129539102).
Step 3: (S)-3-Hydroxyhexadecanoyl-CoA <=> 3-Oxopalmitoyl-CoA. (S)-3-Hydroxyhexadecanoyl-CoA + NAD+ <=> 3-Oxopalmitoyl-CoA + NADH + H+ (R04737, EC 1.1.1.211, 1.1.1.35). Catalysed by 3-hydroxyacyl-CoA dehydrogenase: HADH (129561791); enoyl-CoA hydratase / 3-hydroxyacyl-CoA dehydrogenase / 3,2-trans-enoyl-CoA isomerase: EHHADH; enoyl-CoA hydratase / long-chain 3-hydroxyacyl-CoA dehydrogenase: HADHA.
Step 4: 3-Oxopalmitoyl-CoA <=> Tetradecanoyl-CoA + Acetyl-CoA. Tetradecanoyl-CoA + Acetyl-CoA <=> CoA + 3-Oxopalmitoyl-CoA (R03991, EC 2.3.1.16). Catalysed by acetyl-CoA acyltransferase 2: ACAA2 (129549844); acetyl-CoA acyltransferase: HADHB (129540010); acetyl-CoA acyltransferase 1: ACAA1 (129548143).
Step 5: Tetradecanoyl-CoA <=> trans-Tetradec-2-enoyl-CoA. Tetradecanoyl-CoA + FAD <=> trans-Tetradec-2-enoyl-CoA + FADH2 (R03990, EC 1.3.3.6, 1.3.8.7, 1.3.8.8, 1.3.8.9). Catalysed by acyl-CoA oxidase: ACOX1, ACOX3; acyl-CoA dehydrogenase: ACADM; long-chain-acyl-CoA dehydrogenase: ACADL; very long chain acyl-CoA dehydrogenase: ACADVL.
Step 6: trans-Tetradec-2-enoyl-CoA <=> (S)-3-Hydroxytetradecanoyl-CoA. (S)-3-Hydroxytetradecanoyl-CoA <=> trans-Tetradec-2-enoyl-CoA + H2O (R04740, EC 4.2.1.17). Catalysed by enoyl-CoA hydratase: ECHS1; enoyl-CoA hydratase / 3-hydroxyacyl-CoA dehydrogenase / 3,2-trans-enoyl-CoA isomerase: EHHADH; enoyl-CoA hydratase / long-chain 3-hydroxyacyl-CoA dehydrogenase: HADHA.
Step 7: (S)-3-Hydroxytetradecanoyl-CoA <=> 3-Oxotetradecanoyl-CoA. (S)-3-Hydroxytetradecanoyl-CoA + NAD+ <=> 3-Oxotetradecanoyl-CoA + NADH (R04739, EC 1.1.1.211, 1.1.1.35). Catalysed by 3-hydroxyacyl-CoA dehydrogenase: HADH; enoyl-CoA hydratase / 3-hydroxyacyl-CoA dehydrogenase / 3,2-trans-enoyl-CoA isomerase: EHHADH; enoyl-CoA hydratase / long-chain 3-hydroxyacyl-CoA dehydrogenase: HADHA.
Step 8: 3-Oxotetradecanoyl-CoA <=> Lauroyl-CoA + Acetyl-CoA. Lauroyl-CoA + Acetyl-CoA <=> CoA + 3-Oxotetradecanoyl-CoA (R03858, EC 2.3.1.16). Catalysed by acetyl-CoA acyltransferase 2: ACAA2; acetyl-CoA acyltransferase: HADHB; acetyl-CoA acyltransferase 1: ACAA1.
Step 9: Lauroyl-CoA <=> 2-trans-Dodecenoyl-CoA. Lauroyl-CoA + FAD <=> 2-trans-Dodecenoyl-CoA + FADH2 (R03857, EC 1.3.3.6, 1.3.8.7, 1.3.8.8). Catalysed by acyl-CoA oxidase: ACOX1, ACOX3; acyl-CoA dehydrogenase: ACADM; long-chain-acyl-CoA dehydrogenase: ACADL.
Step 10: 2-trans-Dodecenoyl-CoA <=> (S)-3-Hydroxydodecanoyl-CoA. (S)-3-Hydroxydodecanoyl-CoA <=> 2-trans-Dodecenoyl-CoA + H2O (R04170, EC 4.2.1.17). Catalysed by enoyl-CoA hydratase: ECHS1; enoyl-CoA hydratase / 3-hydroxyacyl-CoA dehydrogenase / 3,2-trans-enoyl-CoA isomerase: EHHADH; enoyl-CoA hydratase / long-chain 3-hydroxyacyl-CoA dehydrogenase: HADHA.
Step 11: (S)-3-Hydroxydodecanoyl-CoA <=> 3-Oxododecanoyl-CoA. (S)-3-Hydroxydodecanoyl-CoA + NAD+ <=> 3-Oxododecanoyl-CoA + NADH + H+ (R04741, EC 1.1.1.211, 1.1.1.35). Catalysed by 3-hydroxyacyl-CoA dehydrogenase: HADH; enoyl-CoA hydratase / 3-hydroxyacyl-CoA dehydrogenase / 3,2-trans-enoyl-CoA isomerase: EHHADH; enoyl-CoA hydratase / long-chain 3-hydroxyacyl-CoA dehydrogenase: HADHA.
Step 12: 3-Oxododecanoyl-CoA <=> Decanoyl-CoA + Acetyl-CoA. Decanoyl-CoA + Acetyl-CoA <=> CoA + 3-Oxododecanoyl-CoA (R04742, EC 2.3.1.16). Catalysed by acetyl-CoA acyltransferase 2: ACAA2; acetyl-CoA acyltransferase: HADHB; acetyl-CoA acyltransferase 1: ACAA1.
Step 13: Decanoyl-CoA <=> trans-Dec-2-enoyl-CoA. Decanoyl-CoA + FAD <=> trans-Dec-2-enoyl-CoA + FADH2 (R04754, EC 1.3.3.6, 1.3.8.7, 1.3.8.8). Catalysed by acyl-CoA oxidase: ACOX1, ACOX3; acyl-CoA dehydrogenase: ACADM; long-chain-acyl-CoA dehydrogenase: ACADL.
Step 14: trans-Dec-2-enoyl-CoA <=> (S)-Hydroxydecanoyl-CoA. (S)-Hydroxydecanoyl-CoA <=> trans-Dec-2-enoyl-CoA + H2O (R04744, EC 4.2.1.17). Catalysed by enoyl-CoA hydratase: ECHS1; enoyl-CoA hydratase / 3-hydroxyacyl-CoA dehydrogenase / 3,2-trans-enoyl-CoA isomerase: EHHADH; enoyl-CoA hydratase / long-chain 3-hydroxyacyl-CoA dehydrogenase: HADHA.
Step 15: (S)-Hydroxydecanoyl-CoA <=> 3-Oxodecanoyl-CoA. (S)-Hydroxydecanoyl-CoA + NAD+ <=> 3-Oxodecanoyl-CoA + NADH + H+ (R04743, EC 1.1.1.211, 1.1.1.35). Catalysed by 3-hydroxyacyl-CoA dehydrogenase: HADH; enoyl-CoA hydratase / 3-hydroxyacyl-CoA dehydrogenase / 3,2-trans-enoyl-CoA isomerase: EHHADH; enoyl-CoA hydratase / long-chain 3-hydroxyacyl-CoA dehydrogenase: HADHA.
Step 16: 3-Oxodecanoyl-CoA <=> Octanoyl-CoA + Acetyl-CoA. Octanoyl-CoA + Acetyl-CoA <=> CoA + 3-Oxodecanoyl-CoA (R03778, EC 2.3.1.16). Catalysed by acetyl-CoA acyltransferase 2: ACAA2; acetyl-CoA acyltransferase: HADHB; acetyl-CoA acyltransferase 1: ACAA1.
Step 17: Octanoyl-CoA <=> trans-Oct-2-enoyl-CoA. Octanoyl-CoA + FAD <=> trans-Oct-2-enoyl-CoA + FADH2 (R03777, EC 1.3.3.6, 1.3.8.7, 1.3.8.8). Catalysed by acyl-CoA oxidase: ACOX1, ACOX3; acyl-CoA dehydrogenase: ACADM; long-chain-acyl-CoA dehydrogenase: ACADL.
Step 18: trans-Oct-2-enoyl-CoA <=> (S)-3-Hydroxyoctanoyl-CoA. (S)-3-Hydroxyoctanoyl-CoA <=> trans-Oct-2-enoyl-CoA + H2O (R04746, EC 4.2.1.17). Catalysed by enoyl-CoA hydratase: ECHS1; enoyl-CoA hydratase / 3-hydroxyacyl-CoA dehydrogenase / 3,2-trans-enoyl-CoA isomerase: EHHADH; enoyl-CoA hydratase / long-chain 3-hydroxyacyl-CoA dehydrogenase: HADHA.
Step 19: (S)-3-Hydroxyoctanoyl-CoA <=> 3-Oxooctanoyl-CoA. (S)-3-Hydroxyoctanoyl-CoA + NAD+ <=> 3-Oxooctanoyl-CoA + NADH + H+ (R04745, EC 1.1.1.211, 1.1.1.35). Catalysed by 3-hydroxyacyl-CoA dehydrogenase: HADH; enoyl-CoA hydratase / 3-hydroxyacyl-CoA dehydrogenase / 3,2-trans-enoyl-CoA isomerase: EHHADH; enoyl-CoA hydratase / long-chain 3-hydroxyacyl-CoA dehydrogenase: HADHA.
Step 20: 3-Oxooctanoyl-CoA <=> Hexanoyl-CoA + Acetyl-CoA. Hexanoyl-CoA + Acetyl-CoA <=> CoA + 3-Oxooctanoyl-CoA (R04747, EC 2.3.1.16). Catalysed by acetyl-CoA acyltransferase 2: ACAA2; acetyl-CoA acyltransferase: HADHB; acetyl-CoA acyltransferase 1: ACAA1.
Step 21: Hexanoyl-CoA <=> trans-Hex-2-enoyl-CoA. Hexanoyl-CoA + FAD <=> trans-Hex-2-enoyl-CoA + FADH2 (R04751, EC 1.3.3.6, 1.3.8.1, 1.3.8.5, 1.3.8.7, 1.3.8.8). Catalysed by acyl-CoA oxidase: ACOX1, ACOX3; butyryl-CoA dehydrogenase: ACADS (129542639); acyl-CoA dehydrogenase: ACADM; long-chain-acyl-CoA dehydrogenase: ACADL; short-chain 2-methylacyl-CoA dehydrogenase: ACADSB (129555272).
Step 22: trans-Hex-2-enoyl-CoA <=> (S)-Hydroxyhexanoyl-CoA. (S)-Hydroxyhexanoyl-CoA <=> trans-Hex-2-enoyl-CoA + H2O (R04749, EC 4.2.1.17). Catalysed by enoyl-CoA hydratase: ECHS1; enoyl-CoA hydratase / 3-hydroxyacyl-CoA dehydrogenase / 3,2-trans-enoyl-CoA isomerase: EHHADH; enoyl-CoA hydratase / long-chain 3-hydroxyacyl-CoA dehydrogenase: HADHA.
Step 23: (S)-Hydroxyhexanoyl-CoA <=> 3-Oxohexanoyl-CoA. (S)-Hydroxyhexanoyl-CoA + NAD+ <=> 3-Oxohexanoyl-CoA + NADH + H+ (R04748, EC 1.1.1.211, 1.1.1.35). Catalysed by 3-hydroxyacyl-CoA dehydrogenase: HADH; enoyl-CoA hydratase / 3-hydroxyacyl-CoA dehydrogenase / 3,2-trans-enoyl-CoA isomerase: EHHADH; enoyl-CoA hydratase / long-chain 3-hydroxyacyl-CoA dehydrogenase: HADHA.
Step 24: 3-Oxohexanoyl-CoA <=> Butanoyl-CoA + Acetyl-CoA. Acetyl-CoA + Butanoyl-CoA <=> CoA + 3-Oxohexanoyl-CoA (R01177, EC 2.3.1.16, 2.3.1.9). Catalysed by acetyl-CoA C-acetyltransferase: ACAT1 (129554295), ACAT2 (129561197); acetyl-CoA acyltransferase 2: ACAA2; acetyl-CoA acyltransferase: HADHB; acetyl-CoA acyltransferase 1: ACAA1.
Step 25: Butanoyl-CoA <=> Crotonoyl-CoA. Butanoyl-CoA + FAD <=> FADH2 + Crotonoyl-CoA (R01175, EC 1.3.3.6, 1.3.8.1, 1.3.8.7). Catalysed by acyl-CoA oxidase: ACOX1, ACOX3; butyryl-CoA dehydrogenase: ACADS; acyl-CoA dehydrogenase: ACADM; short-chain 2-methylacyl-CoA dehydrogenase: ACADSB.
Step 26: Crotonoyl-CoA <=> (S)-3-Hydroxybutanoyl-CoA. (S)-3-Hydroxybutanoyl-CoA <=> Crotonoyl-CoA + H2O (R03026, EC 4.2.1.17). Catalysed by enoyl-CoA hydratase: ECHS1; enoyl-CoA hydratase / 3-hydroxyacyl-CoA dehydrogenase / 3,2-trans-enoyl-CoA isomerase: EHHADH; enoyl-CoA hydratase / long-chain 3-hydroxyacyl-CoA dehydrogenase: HADHA.
Step 27: (S)-3-Hydroxybutanoyl-CoA <=> Acetoacetyl-CoA. (S)-3-Hydroxybutanoyl-CoA + NAD+ <=> Acetoacetyl-CoA + NADH + H+ (R01975, EC 1.1.1.35). Catalysed by 3-hydroxyacyl-CoA dehydrogenase: HADH; enoyl-CoA hydratase / 3-hydroxyacyl-CoA dehydrogenase / 3,2-trans-enoyl-CoA isomerase: EHHADH.
Step 28: Acetoacetyl-CoA <=> Acetyl-CoA. 2 Acetyl-CoA <=> CoA + Acetoacetyl-CoA (R00238, EC 2.3.1.16, 2.3.1.9). Catalysed by acetyl-CoA C-acetyltransferase: ACAT1, ACAT2; acetyl-CoA acyltransferase 2: ACAA2; acetyl-CoA acyltransferase: HADHB; acetyl-CoA acyltransferase 1: ACAA1.

Fatty acid elongation in mitochondria (module M00085, complete in this genome):
Step 1: Acyl-CoA + Acetyl-CoA => 3-Oxoacyl-CoA. Acyl-CoA + Acetyl-CoA <=> CoA + 3-Oxoacyl-CoA (R00391, EC 2.3.1.16). Catalysed by acetyl-CoA acyltransferase 2: ACAA2; acetyl-CoA acyltransferase: HADHB.
Step 2: 3-Oxoacyl-CoA => (3S)-3-Hydroxyacyl-CoA. (3S)-3-Hydroxyacyl-CoA + NAD+ <=> 3-Oxoacyl-CoA + NADH + H+ (R01778, EC 1.1.1.211, 1.1.1.35). Catalysed by 3-hydroxyacyl-CoA dehydrogenase: HADH; enoyl-CoA hydratase / long-chain 3-hydroxyacyl-CoA dehydrogenase: HADHA.
Step 3: (3S)-3-Hydroxyacyl-CoA => trans-2,3-Dehydroacyl-CoA. (3S)-3-Hydroxyacyl-CoA <=> trans-2,3-Dehydroacyl-CoA + H2O (R02685, EC 4.2.1.17). Catalysed by enoyl-CoA hydratase: ECHS1; enoyl-CoA hydratase / long-chain 3-hydroxyacyl-CoA dehydrogenase: HADHA.
Step 4: trans-2,3-Dehydroacyl-CoA => Acyl-CoA. Acyl-CoA + NADP+ <=> trans-2,3-Dehydroacyl-CoA + NADPH + H+ (R07162, EC 1.3.1.38). Catalysed by mitochondrial enoyl-[acyl-carrier protein] reductase / trans-2-enoyl-CoA reductase: MECR.
Step 5: From the substrate of step 1: Butanoyl-CoA + Acetyl-CoA <=> 3-Oxohexanoyl-CoA. Reaction R01177 (ACAT1, ACAT2, ACAA2, HADHB, ACAA1), as in step 24 of module M00087.
Step 6: 3-Oxohexanoyl-CoA <=> (S)-Hydroxyhexanoyl-CoA. Reaction R04748 (HADH, EHHADH, HADHA), as in step 23 of module M00087.
Step 7: (S)-Hydroxyhexanoyl-CoA <=> trans-Hex-2-enoyl-CoA. Reaction R04749 (ECHS1, EHHADH, HADHA), as in step 22 of module M00087.
Step 8: trans-Hex-2-enoyl-CoA <=> Hexanoyl-CoA. trans-Hex-2-enoyl-CoA + NADPH + H+ <=> Hexanoyl-CoA + NADP+ (R06985, EC 1.3.1.38). Catalysed by mitochondrial enoyl-[acyl-carrier protein] reductase / trans-2-enoyl-CoA reductase: MECR.
Step 9: Hexanoyl-CoA + Acetyl-CoA <=> 3-Oxooctanoyl-CoA. Reaction R04747 (ACAA2, HADHB, ACAA1), as in step 20 of module M00087.
Step 10: 3-Oxooctanoyl-CoA <=> (S)-3-Hydroxyoctanoyl-CoA. Reaction R04745 (HADH, EHHADH, HADHA), as in step 19 of module M00087.
Step 11: (S)-3-Hydroxyoctanoyl-CoA <=> trans-Oct-2-enoyl-CoA. Reaction R04746 (ECHS1, EHHADH, HADHA), as in step 18 of module M00087.
Step 12: trans-Oct-2-enoyl-CoA <=> Octanoyl-CoA. Octanoyl-CoA + NADP+ <=> trans-Oct-2-enoyl-CoA + NADPH + H+ (R03776, EC 1.3.1.38). Catalysed by mitochondrial enoyl-[acyl-carrier protein] reductase / trans-2-enoyl-CoA reductase: MECR.
Step 13: Octanoyl-CoA + Acetyl-CoA <=> 3-Oxodecanoyl-CoA. Reaction R03778 (ACAA2, HADHB, ACAA1), as in step 16 of module M00087.
Step 14: 3-Oxodecanoyl-CoA <=> (S)-Hydroxydecanoyl-CoA. Reaction R04743 (HADH, EHHADH, HADHA), as in step 15 of module M00087.
Step 15: (S)-Hydroxydecanoyl-CoA <=> trans-Dec-2-enoyl-CoA. Reaction R04744 (ECHS1, EHHADH, HADHA), as in step 14 of module M00087.
Step 16: trans-Dec-2-enoyl-CoA <=> Decanoyl-CoA. Decanoyl-CoA + NADP+ <=> trans-Dec-2-enoyl-CoA + NADPH + H+ (R04753, EC 1.3.1.38). Catalysed by mitochondrial enoyl-[acyl-carrier protein] reductase / trans-2-enoyl-CoA reductase: MECR.
Step 17: Decanoyl-CoA + Acetyl-CoA <=> 3-Oxododecanoyl-CoA. Reaction R04742 (ACAA2, HADHB, ACAA1), as in step 12 of module M00087.
Step 18: 3-Oxododecanoyl-CoA <=> (S)-3-Hydroxydodecanoyl-CoA. Reaction R04741 (HADH, EHHADH, HADHA), as in step 11 of module M00087.
Step 19: (S)-3-Hydroxydodecanoyl-CoA <=> 2-trans-Dodecenoyl-CoA. Reaction R04170 (ECHS1, EHHADH, HADHA), as in step 10 of module M00087.
Step 20: 2-trans-Dodecenoyl-CoA <=> Lauroyl-CoA. Lauroyl-CoA + NADP+ <=> 2-trans-Dodecenoyl-CoA + NADPH + H+ (R03856, EC 1.3.1.38). Catalysed by mitochondrial enoyl-[acyl-carrier protein] reductase / trans-2-enoyl-CoA reductase: MECR.
Step 21: Lauroyl-CoA + Acetyl-CoA <=> 3-Oxotetradecanoyl-CoA. Reaction R03858 (ACAA2, HADHB, ACAA1), as in step 8 of module M00087.
Step 22: 3-Oxotetradecanoyl-CoA <=> (S)-3-Hydroxytetradecanoyl-CoA. Reaction R04739 (HADH, EHHADH, HADHA), as in step 7 of module M00087.
Step 23: (S)-3-Hydroxytetradecanoyl-CoA <=> trans-Tetradec-2-enoyl-CoA. Reaction R04740 (ECHS1, EHHADH, HADHA), as in step 6 of module M00087.
Step 24: trans-Tetradec-2-enoyl-CoA <=> Tetradecanoyl-CoA. Tetradecanoyl-CoA + NADP+ <=> trans-Tetradec-2-enoyl-CoA + NADPH + H+ (R03989, EC 1.3.1.38). Catalysed by mitochondrial enoyl-[acyl-carrier protein] reductase / trans-2-enoyl-CoA reductase: MECR.
Step 25: Tetradecanoyl-CoA + Acetyl-CoA <=> 3-Oxopalmitoyl-CoA. Reaction R03991 (ACAA2, HADHB, ACAA1), as in step 4 of module M00087.
Step 26: 3-Oxopalmitoyl-CoA <=> (S)-3-Hydroxyhexadecanoyl-CoA. Reaction R04737 (HADH, EHHADH, HADHA), as in step 3 of module M00087.
Step 27: (S)-3-Hydroxyhexadecanoyl-CoA <=> trans-Hexadec-2-enoyl-CoA. Reaction R04738 (ECHS1, EHHADH, HADHA), as in step 2 of module M00087.
Step 28: trans-Hexadec-2-enoyl-CoA <=> Palmitoyl-CoA. Palmitoyl-CoA + NADP+ <=> trans-Hexadec-2-enoyl-CoA + NADPH + H+ (R01278, EC 1.3.1.38). Catalysed by mitochondrial enoyl-[acyl-carrier protein] reductase / trans-2-enoyl-CoA reductase: MECR.

Cholesterol biosynthesis, FPP => cholesterol (module M00101, complete in this genome):
Step 1: trans,trans-Farnesyl diphosphate <=> Presqualene diphosphate. 2 trans,trans-Farnesyl diphosphate <=> Diphosphate + Presqualene diphosphate (R00702, EC 2.5.1.21). Catalysed by farnesyl-diphosphate farnesyltransferase: FDFT1 (129557482).
Step 2: Presqualene diphosphate <=> Squalene. Presqualene diphosphate + NADPH + H+ <=> Diphosphate + Squalene + NADP+ (R02872, EC 2.5.1.21). Catalysed by farnesyl-diphosphate farnesyltransferase: FDFT1.
Step 3: Squalene <=> (S)-2,3-Epoxysqualene. Squalene + Oxygen + [Reduced NADPH---hemoprotein reductase] <=> (S)-2,3-Epoxysqualene + [Oxidized NADPH---hemoprotein reductase] + H2O (R02874, EC 1.14.14.17). Catalysed by squalene monooxygenase: SQLE (129544169).
Step 4: (S)-2,3-Epoxysqualene <=> Lanosterol (R03199, EC 5.4.99.7). Catalysed by lanosterol synthase: LSS (129548803).
Step 5: Lanosterol <=> 4,4-Dimethyl-5alpha-cholesta-8,14,24-trien-3beta-ol. Lanosterol + 3 [Reduced NADPH---hemoprotein reductase] + 3 Oxygen <=> 4,4-Dimethyl-5alpha-cholesta-8,14,24-trien-3beta-ol + Formate + 3 [Oxidized NADPH---hemoprotein reductase] + 4 H2O (R05640, EC 1.14.14.154). Catalysed by sterol 14alpha-demethylase: CYP51A1 (129552211).
Step 6: 4,4-Dimethyl-5alpha-cholesta-8,14,24-trien-3beta-ol <=> 14-Demethyllanosterol. 14-Demethyllanosterol + NADP+ <=> 4,4-Dimethyl-5alpha-cholesta-8,14,24-trien-3beta-ol + NADPH + H+ (R05639, EC 1.3.1.70). Catalysed by Delta14-sterol reductase: TM7SF2 (129548788); Delta14-sterol reductase (lamin-B receptor): LBR (129551642).
Step 7: 14-Demethyllanosterol <=> 4alpha-Methylzymosterol-4-carboxylate. 14-Demethyllanosterol + 6 Ferrocytochrome b5 + 3 Oxygen + 6 H+ <=> 4alpha-Methylzymosterol-4-carboxylate + 6 Ferricytochrome b5 + 4 H2O (R07509, EC 1.14.18.9). Catalysed by methylsterol monooxygenase: MSMO1 (129542555).
Step 8: 4alpha-Methylzymosterol-4-carboxylate <=> 3-Keto-4-methylzymosterol. 4alpha-Methylzymosterol-4-carboxylate + NADP+ <=> 3-Keto-4-methylzymosterol + NADPH + H+ + CO2 (R07494, EC 1.1.1.170). Catalysed by sterol-4alpha-carboxylate 3-dehydrogenase (decarboxylating): NSDHL (129564430).
Step 9: 3-Keto-4-methylzymosterol <=> 4alpha-Methylzymosterol. 3-Keto-4-methylzymosterol + NADPH + H+ <=> 4alpha-Methylzymosterol + NADP+ (R07495, EC 1.1.1.270). Catalysed by 17beta-estradiol 17-dehydrogenase / 3beta-hydroxysteroid 3-dehydrogenase: HSD17B7 (129541062).
Step 10: 4alpha-Methylzymosterol <=> 4alpha-Carboxy-5alpha-cholesta-8,24-dien-3beta-ol. 4alpha-Methylzymosterol + 6 Ferrocytochrome b5 + 3 Oxygen + 6 H+ <=> 4alpha-Carboxy-5alpha-cholesta-8,24-dien-3beta-ol + 6 Ferricytochrome b5 + 4 H2O (R12403, EC 1.14.18.9). Catalysed by methylsterol monooxygenase: MSMO1.
Step 11: 4alpha-Carboxy-5alpha-cholesta-8,24-dien-3beta-ol <=> Zymosterone. 4alpha-Carboxy-5alpha-cholesta-8,24-dien-3beta-ol + NADP+ <=> Zymosterone + NADPH + H+ + CO2 (R12404, EC 1.1.1.170). Catalysed by sterol-4alpha-carboxylate 3-dehydrogenase (decarboxylating): NSDHL.
Step 12: Zymosterone <=> Zymosterol. Zymosterone + NADPH + H+ <=> Zymosterol + NADP+ (R12405, EC 1.1.1.270). Catalysed by 17beta-estradiol 17-dehydrogenase / 3beta-hydroxysteroid 3-dehydrogenase: HSD17B7.
Step 13: Zymosterol <=> 5alpha-Cholest-8-en-3beta-ol. Zymosterol + NADPH + H+ <=> 5alpha-Cholest-8-en-3beta-ol + NADP+ (R07498, EC 1.3.1.72). Catalysed by Delta24-sterol reductase: DHCR24 (129541090).
Step 14: 5alpha-Cholest-8-en-3beta-ol <=> Lathosterol. Lathosterol <=> 5alpha-Cholest-8-en-3beta-ol (R03353, EC 5.3.3.5). Catalysed by cholestenol Delta-isomerase: EBP (129535004).
Step 15: Lathosterol <=> 7-Dehydrocholesterol. Lathosterol + 2 Ferrocytochrome b5 + Oxygen + 2 H+ <=> 7-Dehydrocholesterol + 2 Ferricytochrome b5 + 2 H2O (R07215, EC 1.14.19.20). Catalysed by Delta7-sterol 5-desaturase: SC5D (129554448).
Step 16: 7-Dehydrocholesterol <=> Cholesterol. Cholesterol + NAD+ <=> 7-Dehydrocholesterol + NADH + H+ (R01451, EC 1.3.1.21). Catalysed by 7-dehydrocholesterol reductase: DHCR7 (129548654). Alternatively: Cholesterol + NADP+ <=> 7-Dehydrocholesterol + NADPH + H+ (R01456, EC 1.3.1.21). Catalysed by 7-dehydrocholesterol reductase: DHCR7.

N-glycan precursor biosynthesis (module M00055, complete in this genome):
Step 1: Dolichyl phosphate <=> N-Acetyl-D-glucosaminyldiphosphodolichol. UDP-N-acetyl-alpha-D-glucosamine + Dolichyl phosphate <=> UMP + N-Acetyl-D-glucosaminyldiphosphodolichol (R05969, EC 2.7.8.15). Catalysed by UDP-N-acetylglucosamine--dolichyl-phosphate N-acetylglucosaminephosphotransferase: DPAGT1 (129554406).
Step 2: N-Acetyl-D-glucosaminyldiphosphodolichol <=> N,N'-Chitobiosyldiphosphodolichol. UDP-N-acetyl-D-glucosamine + N-Acetyl-D-glucosaminyldiphosphodolichol <=> UDP + N,N'-Chitobiosyldiphosphodolichol (R05970, EC 2.4.1.141). Catalysed by beta-1,4-N-acetylglucosaminyltransferase: ALG13 (129564380); beta-1,4-N-acetylglucosaminyltransferase: ALG14 (129541685).
Step 3: N,N'-Chitobiosyldiphosphodolichol <=> (GlcNAc)2 (Man)1 (PP-Dol)1. GDP-D-mannose + N,N'-Chitobiosyldiphosphodolichol <=> GDP + G00003 (R05972, EC 2.4.1.142). Catalysed by beta-1,4-mannosyltransferase: ALG1 (129545353).
Step 4: (GlcNAc)2 (Man)1 (PP-Dol)1 <=> (GlcNAc)2 (Man)2 (PP-Dol)1. GDP-D-mannose + G00003 <=> GDP + G00004 (R05973, EC 2.4.1.132). Catalysed by alpha-1,3/alpha-1,6-mannosyltransferase: ALG2 (129556860).
Step 5: (GlcNAc)2 (Man)2 (PP-Dol)1 <=> (GlcNAc)2 (Man)3 (PP-Dol)1. GDP-D-mannose + G00004 <=> GDP + G00005 (R06238, EC 2.4.1.257). Catalysed by alpha-1,3/alpha-1,6-mannosyltransferase: ALG2.
Step 6: (GlcNAc)2 (Man)3 (PP-Dol)1 <=> (GlcNAc)2 (Man)4 (PP-Dol)1. G00005 + GDP-D-mannose <=> G10526 + GDP (R06127, EC 2.4.1.131). Catalysed by alpha-1,2-mannosyltransferase: ALG11 (129556300).
Step 7: (GlcNAc)2 (Man)4 (PP-Dol)1 <=> (GlcNAc)2 (Man)5 (PP-Dol)1. G10526 + GDP-D-mannose <=> G00006 + GDP (R06128, EC 2.4.1.131). Catalysed by alpha-1,2-mannosyltransferase: ALG11.
Step 8: (GlcNAc)2 (Man)5 (PP-Dol)1 <=> (GlcNAc)2 (Man)6 (PP-Dol)1. Dolichyl phosphate D-mannose + G00006 <=> Dolichyl phosphate + G10595 (R06258, EC 2.4.1.258). Catalysed by alpha-1,3-mannosyltransferase: ALG3 (129550836).
